Phenylalanine metabolism in Wigglesworthia glossinidia brevipalpis
Subsystem of Path2Models BMID000000140879, a genome-scale metabolic model of Wigglesworthia glossinidia brevipalpis. It holds 4 reactions and 1 gene.
The model assigns no subsystems; reactions are grouped by the KEGG pathway of their KEGG reaction, so a group may be only a fragment of its pathway. Arrows are two-way because the pipeline did not curate directions.

reaction | equation | compartment | EC | gene rule | PMID
MNXR32168_i: L-Phenylalanine:2-oxoglutarate aminotransferase | 2-oxoglutarate + L-phenylalanine <-> keto-phenylpyruvate + L-glutamate | intracellular | 2.6.1.1, 2.6.1.24, 2.6.1.42, 2.6.1.5, 2.6.1.57, 2.6.1.58, 2.6.1.60, 2.6.1.7, 2.6.1.9 | WGLp124 | -
MNXR7121_i: L-phenylalanine:NAD+ oxidoreductase (deaminating) | H2O + NAD(+) + L-phenylalanine <-> H(+) + NADH(2-) + NH4(+) + keto-phenylpyruvate | intracellular | 1.4.1.20, 1.4.1.9 | WGLp124 | -
MNXR10200_i: L-Phenylalanine:oxygen oxidoreductase (deaminating) | H2O + dioxygen + L-phenylalanine <-> NH4(+) + keto-phenylpyruvate + hydrogen peroxide | intracellular | 1.4.3.2 | WGLp124 | -
MNXR8072_i: L-phenylalanine:pyruvate aminotransferase | pyruvate + L-phenylalanine <-> keto-phenylpyruvate + L-alanine zwitterion | intracellular | 2.6.1.58 | WGLp124 | -